Organism: Saccharomyces cerevisiae S288C
Source: YMDB

Proteins
Probable 1-acyl-sn-glycerol-3-phosphate acyltransferase (SLC1, YDL052C, P33333); Glycerol-3-phosphate O-acyltransferase 1 (GPT1, YBL011W, P32784); Glycerol-3-phosphate O-acyltransferase 2 (GPT2, YKR067W, P36148); Lysophospholipid acyltransferase (ALE1, YOR175C, Q08548); CDP-diacylglycerol--glycerol-3-phosphate 3-phosphatidyltransferase (PGS1, YCL004W, P25578); Phosphatidate cytidylyltransferase (CDS1, YBR029C, P38221); Cardiolipin synthase (CRD1, YDL142C, Q07560); Lipase 5 (TGL5, YOR081C, Q12043); Lipase 4 (TGL4, YKR089C, P36165); Phosphatidylglycerophosphatase GEP4, mitochondrial (GEP4, YHR100C, P38812); Taz1p (N1NWI7); Cld1p (N1P9W4); Mitochondrial distribution and morphology protein 35 (MDM35, YKL053C-A, O60200); Mitochondrial distribution and morphology protein 10 (MDM10, YAL010C, P18409); Maintenance of mitochondrial morphology protein 1 (MMM1, YLL006W, P41800); Mitochondrial distribution and morphology protein 34 (MDM34, YGL219C, P53083); Phosphatidate cytidylyltransferase, mitochondrial (TAM41, YGR046W, P53230); Protein UPS1, mitochondrial (UPS1, YLR193C, Q05776); Lysophosphatidic acid:oleoyl-CoA acyltransferase 1 (LOA1, YPR139C, Q06508); Mitochondrial distribution and morphology protein 12 (MDM12, YOL009C, Q92328)

Metabolites
Coenzyme A; Glycerol 3-phosphate; Pyrophosphate; LPA(16:0/0:0); Cytidine triphosphate; Palmityl-CoA; Dihydroxyacetone phosphate; Cytidine monophosphate; NADPH; NADP; hexadec-2-enoyl-CoA; palmitoyl-CoA; hydron; water; phosphate; PA(16:0/16:1(9Z)); CL(10:0/16:1(11Z)/16:1(9Z)/30:0); 1-MLCL(0:0/16:0/16:0/16:0); 2-MLCL(16:0/16:0/16:0/0:0); CDP-DG(10:0/16:1(11Z)); CDP-DG(16:1(9Z)/30:0); PA(10:0/16:1(11Z)); PGP(16:0/16:0); PG(16:0/16:0); Glycerone phosphate

Reactions of these enzymes among the pathway's metabolites
1. PA(10:0/16:1(11Z)) + Hydrogen Ion + Cytidine triphosphate => Pyrophosphate + CDP-DG(10:0/16:1(11Z)); enzyme: Phosphatidate cytidylyltransferase (CDS1), Phosphatidate cytidylyltransferase, mitochondrial (TAM41)
2. CDP-DG(10:0/16:1(11Z)) + Glycerol 3-phosphate => PGP(16:0/16:0) + Hydrogen Ion + Cytidine monophosphate; enzyme: CDP-diacylglycerol--glycerol-3-phosphate 3-phosphatidyltransferase (PGS1)
3. PGP(16:0/16:0) + water => phosphate + PG(16:0/16:0); enzyme: Phosphatidylglycerophosphatase GEP4, mitochondrial (GEP4)
4. PG(16:0/16:0) + CDP-DG(16:1(9Z)/30:0) => Cytidine monophosphate + Hydrogen Ion + CL(10:0/16:1(11Z)/16:1(9Z)/30:0); enzyme: Cardiolipin synthase (CRD1)
5. CL(10:0/16:1(11Z)/16:1(9Z)/30:0) => 1-MLCL(0:0/16:0/16:0/16:0); enzyme: Cld1p (N1P9W4)
6. 2-MLCL(16:0/16:0/16:0/0:0) => CL(10:0/16:1(11Z)/16:1(9Z)/30:0); enzyme: Taz1p (N1NWI7)

Pathway: Cardiolipin Biosynthesis CL(10:0/16:1(11Z)/16:1(9Z)/30:0) (PW005364)